Path2Models BMID000000142468: Phenylalanine, tyrosine and tryptophan biosynthesis
Organism: Escherichia coli P12b
34 reactions and 35 genes.
The model assigns no subsystems; reactions are grouped by the KEGG pathway of their KEGG reaction, so a group may be only a fragment of its pathway. Arrows are two-way because the pipeline did not curate directions.

- H2O + D-glyceraldehyde 3-phosphate + L-tryptophan zwitterion <=> L-serine + (1S,2R)-1-C-(indol-3-yl)glycerol 3-phosphate(2-) in the intracellular. L-serine hydro-lyase [adding 1-C-(indol-3-yl)glycerol 3-phosphate; L-tryptophan and glyceraldehyde-3-phosphate-forming] (EC 4.2.1.20), encoded by P12B_c1829 or P12B_c1830 or MetaCyc_GI9X_1864_MONOMER.
- indole + D-glyceraldehyde 3-phosphate <=> (1S,2R)-1-C-(indol-3-yl)glycerol 3-phosphate(2-) in the intracellular. (1S,2R)-1-C-(indol-3-yl)glycerol 3-phosphate D-glyceraldehyde-3-phosphate-lyase (EC 4.1.2.8, 4.2.1.20), encoded by P12B_c1830 or MetaCyc_GI9X_1864_MONOMER or MetaCyc_GI9X_1865_MONOMER.
- H(+) + 1-(2-carboxylatophenylamino)-1-deoxy-D-ribulose 5-phosphate(3-) <=> CO(2) + H2O + (1S,2R)-1-C-(indol-3-yl)glycerol 3-phosphate(2-) in the intracellular. 1-(2-Carboxyphenylamino)-1-deoxy-D-ribulose-5-phosphate carboxy-lyase(cyclizing) (EC 4.1.1.48), encoded by P12B_c1828.
- H(+) + prephenate <=> CO(2) + H2O + keto-phenylpyruvate in the intracellular. prephenate hydro-lyase (decarboxylating; phenylpyruvate-forming) (EC 1.3.1.12, 4.2.1.51, 4.2.1.91), encoded by P12B_c2693.
- H(+) + L-arogenate(1-) <=> CO(2) + H2O + L-phenylalanine in the intracellular. L-arogenate hydro-lyase (decarboxylating; L-phenylalanine-forming) (EC 4.2.1.51, 4.2.1.91), encoded by P12B_c2693.
- prephenate + NAD(+) <=> NADH(2-) + CO(2) + 3-(4-hydroxyphenyl)pyruvate in the intracellular. Prephenate:NAD+ oxidoreductase(decarboxylating) (EC 1.3.1.12, 1.3.1.43, 1.3.1.52), encoded by P12B_c2694.
- 2-oxoglutarate + L-tyrosine zwitterion <=> 3-(4-hydroxyphenyl)pyruvate + L-glutamate in the intracellular. L-tyrosine:2-oxoglutarate aminotransferase (EC 2.6.1.1, 2.6.1.5, 2.6.1.57, 2.6.1.9), encoded by P12B_c2125 or P12B_c4158 or MetaCyc_GI9X_4254_MONOMER.
- CO(2) + 3-(4-hydroxyphenyl)pyruvate + NADPH <=> NADP(+) + prephenate in the intracellular. Prephenate:NADP+ oxidoreductase(decarboxylating) (EC 1.3.1.13, 1.3.1.43), encoded by P12B_c2694.
- H(+) + NADPH + 3-Dehydroshikimate <=> NADP(+) + shikimate in the intracellular. Shikimate:NADP+ 3-oxidoreductase (EC 1.1.1.25, 1.1.1.282), encoded by P12B_c1391 or MetaCyc_GI9X_4581_MONOMER or MetaCyc_GI9X_1424_MONOMER.
- H(+) + (-)-3-dehydroquinate + NADPH <=> (-)-quinate + NADP(+) in the intracellular. L-quinate:NADP+ 3-oxidoreductase (EC 1.1.1.282), encoded by P12B_c1391.
- H(+) + NADH(2-) + (-)-3-dehydroquinate <=> (-)-quinate + NAD(+) in the intracellular. L-quinate:NAD+ 3-oxidoreductase (EC 1.1.1.24, 1.1.1.282), encoded by P12B_c1391.
- H(+) + NADH(2-) + 3-Dehydroshikimate <=> shikimate + NAD(+) in the intracellular. shikimate:NAD+ 3-oxidoreductase (EC 1.1.1.-, 1.1.1.25, 1.1.1.282), encoded by P12B_c1391 or MetaCyc_GI9X_4581_MONOMER.
- H2O + NAD(+) + L-phenylalanine <=> H(+) + NADH(2-) + NH4(+) + keto-phenylpyruvate in the intracellular. L-phenylalanine:NAD+ oxidoreductase (deaminating) (EC 1.4.1.20, 1.4.1.9), encoded by P12B_c2125 or P12B_c4158.
- H(+) + anthranilate + H2O + pyruvate <=> NH4(+) + chorismate(2-) in the intracellular. chorismate pyruvate-lyase (amino-accepting; anthranilate-forming) (EC 4.1.3.27), encoded by P12B_c1826 or P12B_c1827.
- chorismate(2-) + phosphate <=> 5-O-(1-carboxylatovinyl)-3-phosphonatoshikimate in the intracellular. 5-O-(1-Carboxyvinyl)-3-phosphoshikimate phosphate-lyase (chorismate-forming) (EC 4.2.3.5), encoded by P12B_c2421 or MetaCyc_GI9X_2461_MONOMER.
- 3-phosphoshikimate + phosphoenolpyruvate <=> 5-O-(1-carboxylatovinyl)-3-phosphonatoshikimate + phosphate in the intracellular. Phosphoenolpyruvate:3-phosphoshikimate 5-O-(1-carboxyvinyl)-transferase (EC 2.5.1.19), encoded by P12B_c0894 or MetaCyc_GI9X_918_MONOMER.
- H(+) + anthranilate + pyruvate + L-glutamate <=> chorismate(2-) + L-glutamine zwitterion in the intracellular. Chorismate pyruvate-lyase (amino-accepting) (EC 4.1.3.27), encoded by P12B_c1826 or P12B_c1827 or MetaCyc_GI9X_1861_MONOMER or MetaCyc_GI9X_3528_MONOMER or MetaCyc_GI9X_4242_MONOMER.
- chorismate(2-) <=> prephenate in the intracellular. Chorismate pyruvatemutase (EC 5.4.99.5), encoded by P12B_c2693 or P12B_c2694.
- oxaloacetate + L-arogenate(1-) <=> L-aspartate(1-) + prephenate in the intracellular. L-arogenate:2-oxoglutarate aminotransferase (EC 2.6.1.57, 2.6.1.78), encoded by P12B_c4158.
- 2-oxoglutarate + L-arogenate(1-) <=> prephenate + L-glutamate in the intracellular. L-arogenate:2-oxoglutarate aminotransferase (EC 2.6.1.79), encoded by P12B_c4158.
- 2-oxoglutarate + L-phenylalanine <=> keto-phenylpyruvate + L-glutamate in the intracellular. L-Phenylalanine:2-oxoglutarate aminotransferase (EC 2.6.1.1, 2.6.1.24, 2.6.1.42, 2.6.1.5, 2.6.1.57, 2.6.1.58, 2.6.1.60, 2.6.1.7, 2.6.1.9), encoded by P12B_c4158 or P12B_c2125 or MetaCyc_GI9X_939_MONOMER or MetaCyc_GI9X_4254_MONOMER.
- H2O + dioxygen + L-phenylalanine <=> NH4(+) + keto-phenylpyruvate + hydrogen peroxide in the intracellular. L-Phenylalanine:oxygen oxidoreductase (deaminating) (EC 1.4.3.2), encoded by P12B_c2125 or P12B_c4158.
- H(+) + H2O + dioxygen + L-tyrosine zwitterion <=> H(+) + NH4(+) + 3-(4-hydroxyphenyl)pyruvate + hydrogen peroxide in the intracellular. L-Tyrosine:oxygen oxidoreductase (deaminating) (EC 1.4.3.2), encoded by P12B_c2125 or P12B_c4158.
- pyruvate + L-tyrosine zwitterion <=> 3-(4-hydroxyphenyl)pyruvate + L-alanine zwitterion in the intracellular. L-tyrosine:pyruvate aminotransferase (EC 2.6.1.58), encoded by P12B_c2125 or P12B_c4158.
- pyruvate + L-phenylalanine <=> keto-phenylpyruvate + L-alanine zwitterion in the intracellular. L-phenylalanine:pyruvate aminotransferase (EC 2.6.1.58), encoded by P12B_c2125 or P12B_c4158.
- H(+) + 3-phosphoshikimate + ADP <=> ATP + shikimate in the intracellular. ATP:shikimate 3-phosphotransferase (EC 2.7.1.71), encoded by P12B_c0404 or P12B_c3488 or MetaCyc_GI9X_412_MONOMER or MetaCyc_GI9X_3556_MONOMER.
- 3-Dehydroshikimate + pyrroloquinoline quinol(3-) <=> pyrroloquinoline quinone + shikimate in the intracellular. Shikimate:pyrroloquinoline-quinone 3-oxidoreductase (EC 1.1.5.8, 1.1.99.25), encoded by P12B_c1391.
- H2O + L-tryptophan zwitterion <=> indole + L-serine in the intracellular. L-serine hydro-lyase (adding indole; L-tryptophan-forming) (EC 4.2.1.122, 4.2.1.20), encoded by P12B_c1829 or P12B_c1830 or MetaCyc_GI9X_1864_MONOMER.
- H2O + D-erythrose 4-phosphate(2-) + phosphoenolpyruvate <=> 7-phospho-2-dehydro-3-deoxy-D-arabino-heptonate + phosphate in the intracellular. Phosphoenolpyruvate:D-erythrose-4-phosphate C-(1-carboxyvinyl)transferase (phosphate hydrolysing, 2-carboxy-2-oxoethyl-forming) (EC 2.5.1.54, 4.1.2.15), encoded by P12B_c0716 or P12B_c1379 or P12B_c2695.
- (-)-3-dehydroquinate + phosphate <=> 7-phospho-2-dehydro-3-deoxy-D-arabino-heptonate in the intracellular. 2-Dehydro-3-deoxy-D-arabino-heptonate 7-phosphate phosphate-lyase (cyclyzing) (EC 4.2.3.4, 4.6.1.3), encoded by P12B_c3487 or MetaCyc_GI9X_3555_MONOMER.
- anthranilate + 5-phosphoribosyl diphosphate <=> diphosphate(3-) + N-(5-phosphonato-beta-D-ribosyl)anthranilate in the intracellular. N-(5-Phospho-D-ribosyl)anthranilate:pyrophosphate phosphoribosyl-transferase (EC 2.4.2.18), encoded by P12B_c1827 or MetaCyc_GI9X_1862_MONOMER.
- N-(5-phosphonato-beta-D-ribosyl)anthranilate <=> 1-(2-carboxylatophenylamino)-1-deoxy-D-ribulose 5-phosphate(3-) in the intracellular. N-(5-Phospho-beta-D-ribosyl)anthranilate ketol-isomerase (EC 5.3.1.24), encoded by P12B_c1828.
- H2O + 3-Dehydroshikimate <=> (-)-3-dehydroquinate in the intracellular. 3-Dehydroquinate hydro-lyase (EC 4.2.1.10), encoded by P12B_c1390 or MetaCyc_GI9X_1423_MONOMER.
- 3-Dehydroshikimate <=> H2O + 3,4-dihydroxybenzoate in the intracellular. 3-dehydroshikimate hydro-lyase (EC 4.2.1.118), no gene assigned.

Genes: P12B_c1829, P12B_c1830, MetaCyc_GI9X_1864_MONOMER, P12B_c2125, P12B_c4158, MetaCyc_GI9X_4254_MONOMER, MetaCyc_GI9X_939_MONOMER, P12B_c0716, P12B_c1379, P12B_c2695, P12B_c1391, MetaCyc_GI9X_4581_MONOMER, MetaCyc_GI9X_1424_MONOMER, P12B_c2421, MetaCyc_GI9X_2461_MONOMER, MetaCyc_GI9X_1865_MONOMER, P12B_c1828, P12B_c1827, MetaCyc_GI9X_1862_MONOMER, P12B_c1826, MetaCyc_GI9X_1861_MONOMER, MetaCyc_GI9X_3528_MONOMER, MetaCyc_GI9X_4242_MONOMER, P12B_c2693, P12B_c2694, P12B_c0894, MetaCyc_GI9X_918_MONOMER, P12B_c0404, P12B_c3488, MetaCyc_GI9X_412_MONOMER, MetaCyc_GI9X_3556_MONOMER, P12B_c1390, MetaCyc_GI9X_1423_MONOMER, P12B_c3487, MetaCyc_GI9X_3555_MONOMER